A KEGG organism pathway
Organism: Corynebacterium ulcerans 131002 (Prokaryotes > Bacteria > Actinomycetota > Corynebacterium)
Derived from the reference map by orthology, which does not show that the pathway is active here.

Reaction sequence 1
1) beta-D-Glucose 6-phosphate <=> D-Glucono-1,5-lactone 6-phosphate. beta-D-Glucose 6-phosphate + NADP+ <=> D-Glucono-1,5-lactone 6-phosphate + NADPH + H+ (R02736, EC 1.1.1.363, 1.1.1.49). Catalysed by glucose-6-phosphate 1-dehydrogenase: zwf (CUL131002_1195). Alternatively: beta-D-Glucose 6-phosphate + NAD+ <=> D-Glucono-1,5-lactone 6-phosphate + NADH + H+ (R10907, EC 1.1.1.363). Catalysed by glucose-6-phosphate 1-dehydrogenase: zwf.
2) D-Glucono-1,5-lactone 6-phosphate <=> 6-Phospho-D-gluconate. D-Glucono-1,5-lactone 6-phosphate + H2O <=> 6-Phospho-D-gluconate (R02035, EC 3.1.1.31). Catalysed by 6-phosphogluconolactonase: pgl (CUL131002_1197).
3) 6-Phospho-D-gluconate <=> D-Ribulose 5-phosphate. 6-Phospho-D-gluconate + NADP+ <=> D-Ribulose 5-phosphate + CO2 + NADPH + H+ (R01528, EC 1.1.1.44). Catalysed by 6-phosphogluconate dehydrogenase: gnd (CUL131002_1100c). Alternatively: 6-Phospho-D-gluconate + NAD+ <=> D-Ribulose 5-phosphate + CO2 + NADH + H+ (R10221, EC 1.1.1.343). Catalysed by 6-phosphogluconate dehydrogenase: gnd.
4) D-Ribulose 5-phosphate <=> D-Xylulose 5-phosphate (R01529, EC 5.1.3.1). Catalysed by ribulose-phosphate 3-epimerase: rpe (CUL131002_1213c).
5) From the product of step 3: D-Ribulose 5-phosphate <=> D-Ribose 5-phosphate. D-Ribose 5-phosphate <=> D-Ribulose 5-phosphate (R01056, EC 5.3.1.6). Catalysed by ribose 5-phosphate isomerase B: ripB (CUL131002_1705c).
6) D-Ribose 5-phosphate + D-Xylulose 5-phosphate <=> Sedoheptulose 7-phosphate + D-Glyceraldehyde 3-phosphate. Sedoheptulose 7-phosphate + D-Glyceraldehyde 3-phosphate <=> D-Ribose 5-phosphate + D-Xylulose 5-phosphate (R01641, EC 2.2.1.1). Catalysed by transketolase: tkt (CUL131002_1193).
7) Sedoheptulose 7-phosphate + D-Glyceraldehyde 3-phosphate <=> D-Erythrose 4-phosphate + D-Fructose 6-phosphate (R08575, EC 2.2.1.2). Catalysed by transaldolase: tal (CUL131002_1194).
8) D-Erythrose 4-phosphate + D-Xylulose 5-phosphate <=> D-Fructose 6-phosphate + D-Glyceraldehyde 3-phosphate. D-Fructose 6-phosphate + D-Glyceraldehyde 3-phosphate <=> D-Erythrose 4-phosphate + D-Xylulose 5-phosphate (R01067, EC 2.2.1.1). Catalysed by transketolase: tkt.
9) D-Fructose 6-phosphate <=> alpha-D-Glucose 6-phosphate. alpha-D-Glucose 6-phosphate <=> D-Fructose 6-phosphate (R13199, EC 5.3.1.9). Catalysed by glucose-6-phosphate isomerase: pgi (CUL131002_0695c).
10) alpha-D-Glucose 6-phosphate <=> beta-D-Glucose 6-phosphate (R02739, EC 5.1.3.15, 5.3.1.9). Catalysed by glucose-6-phosphate 1-epimerase: CUL131002_2204c; glucose-6-phosphate isomerase: pgi.

Reaction sequence 2
1) Acetyl-CoA <=> Acetyl phosphate. Acetyl-CoA + Orthophosphate <=> CoA + Acetyl phosphate (R00230, EC 2.3.1.8). Catalysed by phosphate acetyltransferase: eutD (CUL131002_1946c).
2) Acetyl phosphate <=> Acetate. ATP + Acetate <=> ADP + Acetyl phosphate (R00315, EC 2.7.2.1). Catalysed by acetate kinase: ackA (CUL131002_1945c).

Reaction sequence 3
1) Phosphoenolpyruvate + CO2 <=> Oxaloacetate. Orthophosphate + Oxaloacetate <=> H2O + Phosphoenolpyruvate + CO2 (R00345, EC 4.1.1.31). Catalysed by phosphoenolpyruvate carboxylase: ppc (CUL131002_1199c).
2) Oxaloacetate <=> (S)-Malate. (S)-Malate + NAD+ <=> Oxaloacetate + NADH + H+ (R00342, EC 1.1.1.37). Catalysed by malate dehydrogenase: mdh (CUL131002_1693c).

Reaction sequence 4 (genes listed for only part of it)
1) CO2 + D-Ribulose 1,5-bisphosphate <=> 3-Phospho-D-glycerate. Reaction R00024. No gene is listed for this step.
2) 3-Phospho-D-glycerate <=> 3-Phospho-D-glyceroyl phosphate. ATP + 3-Phospho-D-glycerate <=> ADP + 3-Phospho-D-glyceroyl phosphate (R01512, EC 2.7.2.3). Catalysed by phosphoglycerate kinase: pgk (CUL131002_1201c).
3) 3-Phospho-D-glyceroyl phosphate <=> D-Glyceraldehyde 3-phosphate. D-Glyceraldehyde 3-phosphate + Orthophosphate + NAD+ <=> 3-Phospho-D-glyceroyl phosphate + NADH + H+ (R01061, EC 1.2.1.12). Catalysed by glyceraldehyde 3-phosphate dehydrogenase (phosphorylating): gap (CUL131002_0751c), gapA (CUL131002_1202c).
4) D-Glyceraldehyde 3-phosphate <=> Glycerone phosphate (R01015, EC 5.3.1.1). Catalysed by triosephosphate isomerase (TIM): tpiA (CUL131002_1200c).
5) D-Glyceraldehyde 3-phosphate + Glycerone phosphate <=> D-Fructose 1,6-bisphosphate. D-Fructose 1,6-bisphosphate <=> Glycerone phosphate + D-Glyceraldehyde 3-phosphate (R01068, EC 4.1.2.13). Catalysed by fructose-bisphosphate aldolase, class II: fbaA (CUL131002_1977c).
6) D-Fructose 1,6-bisphosphate <=> D-Fructose 6-phosphate. D-Fructose 1,6-bisphosphate + H2O <=> D-Fructose 6-phosphate + Orthophosphate (R00762, EC 3.1.3.11). Catalysed by fructose-1,6-bisphosphatase II: glpX (CUL131002_0800c).
7) D-Fructose 6-phosphate + D-Glyceraldehyde 3-phosphate <=> D-Erythrose 4-phosphate + D-Xylulose 5-phosphate. Reaction R01067 (tkt), as in step 8 of reaction sequence 1.
8) D-Erythrose 4-phosphate + Glycerone phosphate <=> Sedoheptulose 1,7-bisphosphate. Sedoheptulose 1,7-bisphosphate <=> Glycerone phosphate + D-Erythrose 4-phosphate (R01829, EC 4.1.2.13). Catalysed by fructose-bisphosphate aldolase, class II: fbaA.
9) From the product of step 7: D-Erythrose 4-phosphate + D-Fructose 6-phosphate <=> Sedoheptulose 7-phosphate + D-Glyceraldehyde 3-phosphate. Reaction R08575 (tal), as in step 7 of reaction sequence 1.
10) From the product of step 8: Sedoheptulose 1,7-bisphosphate <=> Sedoheptulose 7-phosphate. Reaction R01845. No gene is listed for this step.
11) Sedoheptulose 7-phosphate + D-Glyceraldehyde 3-phosphate <=> D-Ribose 5-phosphate + D-Xylulose 5-phosphate. Reaction R01641 (tkt), as in step 6 of reaction sequence 1.
12) D-Ribose 5-phosphate <=> D-Ribulose 5-phosphate. Reaction R01056 (ripB), as in step 5 of reaction sequence 1.
13) From the product of step 11: D-Xylulose 5-phosphate <=> D-Ribulose 5-phosphate. Reaction R01529 (rpe), as in step 4 of reaction sequence 1.
14) D-Ribulose 5-phosphate <=> D-Ribulose 1,5-bisphosphate. Reaction R01523. No gene is listed for this step.

Reaction sequence 5 (genes listed for only part of it)
1) Acetyl-CoA <=> Pyruvate. Reaction R01196 or R10866. No gene is listed for this step.
2) Pyruvate <=> Phosphoenolpyruvate. Reaction R00199 or R00206. No gene is listed for this step.
3) Phosphoenolpyruvate <=> Oxaloacetate. Reaction R00345 (ppc), as in step 1 of reaction sequence 3.
Alternative to steps 2-3: Pyruvate <=> Oxaloacetate. ATP + Pyruvate + HCO3- <=> ADP + Orthophosphate + Oxaloacetate (R00344, EC 6.4.1.1). Catalysed by pyruvate carboxylase: pyc (CUL131002_0530).
4) Oxaloacetate <=> (S)-Malate. Reaction R00342 (mdh), as in step 2 of reaction sequence 3.
5) (S)-Malate <=> Fumarate. (S)-Malate <=> Fumarate + H2O (R01082, EC 4.2.1.2). Catalysed by fumarate hydratase, class II: fumC (CUL131002_0799c).
6) Fumarate <=> Succinate. Quinone + Succinate <=> Hydroquinone + Fumarate (R02164, EC 1.3.5.1). Catalysed by succinate dehydrogenase flavoprotein subunit: sdhA (CUL131002_0286); succinate dehydrogenase iron-sulfur subunit: sdhB (CUL131002_0287); succinate dehydrogenase cytochrome b subunit: sdhC (CUL131002_0285).
7) Succinate <=> Succinyl-CoA. Reaction R00405. No gene is listed for this step.
8) Succinyl-CoA <=> 2-Oxoglutarate. Reaction R01197. No gene is listed for this step.
9) 2-Oxoglutarate <=> Isocitrate. Isocitrate + NADP+ <=> 2-Oxoglutarate + CO2 + NADPH + H+ (R00267, EC 1.1.1.42). Catalysed by isocitrate dehydrogenase: icd (CUL131002_0510c).
10) Isocitrate <=> cis-Aconitate. Isocitrate <=> cis-Aconitate + H2O (R01900, EC 4.2.1.3). Catalysed by aconitate hydratase: acn (CUL131002_1174).
11) cis-Aconitate <=> Citrate. Citrate <=> cis-Aconitate + H2O (R01325, EC 4.2.1.3). Catalysed by aconitate hydratase: acn.
12) Citrate <=> (3S)-Citryl-CoA. Reaction R01322. No gene is listed for this step.
13) (3S)-Citryl-CoA <=> Oxaloacetate + Acetyl-CoA. Reaction R00354. No gene is listed for this step.

Reaction sequence 6 (genes listed for only part of it)
1) Oxaloacetate + Propanoyl-CoA <=> 2-Methylcitrate. Reaction R00931. No gene is listed for this step.
2) 2-Methylcitrate <=> 2-Methyl-trans-aconitate. Reaction R11263. No gene is listed for this step.
3) 2-Methyl-trans-aconitate <=> (Z)-But-2-ene-1,2,3-tricarboxylate. Reaction R11264. No gene is listed for this step.
4) (Z)-But-2-ene-1,2,3-tricarboxylate <=> (2S,3R)-3-Hydroxybutane-1,2,3-tricarboxylate. (2S,3R)-3-Hydroxybutane-1,2,3-tricarboxylate <=> (Z)-But-2-ene-1,2,3-tricarboxylate + H2O (R04425, EC 4.2.1.99). Catalysed by aconitate hydratase A / 2-methylisocitrate dehydratase: acn.
5) (2S,3R)-3-Hydroxybutane-1,2,3-tricarboxylate <=> Succinate. Reaction R00409. No gene is listed for this step.
6) Succinate <=> Fumarate. Reaction R02164 (sdhA, sdhB, sdhC), as in step 6 of reaction sequence 5.
7) Fumarate <=> (S)-Malate. Reaction R01082 (fumC), as in step 5 of reaction sequence 5.
8) (S)-Malate <=> Oxaloacetate. Reaction R00342 (mdh), as in step 2 of reaction sequence 3. Alternatively: (S)-Malate + Quinone <=> Oxaloacetate + Hydroquinone (R00361, EC 1.1.5.4). Catalysed by malate dehydrogenase (quinone): mqo (CUL131002_1393c).

Further reactions
Acetyl-CoA <=> Malonyl-CoA. ATP + Acetyl-CoA + HCO3- <=> ADP + Orthophosphate + Malonyl-CoA (R00742, EC 6.4.1.2). Catalysed by acetyl-CoA/propionyl-CoA/long-chain acyl-CoA carboxylase, biotin carboxylase, biotin carboxyl carrier protein: accBC (CUL131002_0533c).
Propenoyl-CoA <=> Propanoyl-CoA. Propanoyl-CoA + NADP+ <=> Propenoyl-CoA + NADPH + H+ (R00919, EC 1.3.1.-). Catalysed by acrylyl-CoA reductase (NADPH): mas (CUL131002_1734).
Propanoyl-CoA <=> (S)-Methylmalonyl-CoA. ATP + Propanoyl-CoA + HCO3- <=> ADP + Orthophosphate + (S)-Methylmalonyl-CoA (R01859, EC 6.4.1.3). Catalysed by acetyl-CoA/propionyl-CoA/long-chain acyl-CoA carboxylase, biotin carboxylase, biotin carboxyl carrier protein: accBC; propionyl-CoA/long-chain acyl-CoA carboxylase carboxyl transferase subunit: pccB1 (CUL131002_0542c), pccB2 (CUL131002_0543c); acyl-CoA carboxylase epsilon subunit: accE (CUL131002_0541c).
(S)-Methylmalonyl-CoA <=> (R)-Methylmalonyl-CoA. (R)-Methylmalonyl-CoA <=> (S)-Methylmalonyl-CoA (R02765, EC 5.1.99.1). Catalysed by methylmalonyl-CoA/ethylmalonyl-CoA epimerase: CUL131002_0921c.
(R)-Methylmalonyl-CoA <=> Succinyl-CoA (R00833, EC 5.4.99.2). Catalysed by methylmalonyl-CoA mutase: sbm (CUL131002_1163c), mutA (CUL131002_1164c).
(2S)-Ethylmalonyl-CoA <=> (2R)-Ethylmalonyl-CoA (R09979, EC 5.1.99.1). Catalysed by methylmalonyl-CoA/ethylmalonyl-CoA epimerase: CUL131002_0921c.
Oxaloacetate + Acetyl-CoA <=> Citrate. Citrate + CoA <=> Acetyl-CoA + H2O + Oxaloacetate (R00351, EC 2.3.3.1). Catalysed by citrate synthase: gltA (CUL131002_0661).
Isocitrate <=> Oxalosuccinate. Isocitrate + NADP+ <=> Oxalosuccinate + NADPH + H+ (R01899, EC 1.1.1.42). Catalysed by isocitrate dehydrogenase: icd.
Oxalosuccinate <=> 2-Oxoglutarate. Oxalosuccinate <=> 2-Oxoglutarate + CO2 (R00268, EC 1.1.1.42). Catalysed by isocitrate dehydrogenase: icd.
2-Oxoglutarate <=> L-Glutamate. L-Glutamate + NADP+ + H2O <=> 2-Oxoglutarate + Ammonia + NADPH + H+ (R00248, EC 1.4.1.4). Catalysed by glutamate dehydrogenase (NADP+): gdh (CUL131002_1451c).
5-Aminopentanoate <=> 5-Oxopentanoate. 5-Aminopentanoate + 2-Oxoglutarate <=> 5-Oxopentanoate + L-Glutamate (R02274, EC 2.6.1.48). Catalysed by 4-aminobutyrate aminotransferase / (S)-3-amino-2-methylpropionate transaminase / 5-aminovalerate transaminase: gabT (CUL131002_2197c).
5-Oxopentanoate <=> Glutarate. 5-Oxopentanoate + NAD+ + H2O <=> Glutarate + NADH + H+ (R02401, EC 1.2.1.20). Catalysed by succinate-semialdehyde dehydrogenase / glutarate-semialdehyde dehydrogenase: gabD (CUL131002_0696), CUL131002_2049c, CUL131002_2196c, CUL131002_2199c.
Glycine <=> L-Serine. 5,10-Methylenetetrahydrofolate + Glycine + H2O <=> Tetrahydrofolate + L-Serine (R00945, EC 2.1.2.1). Catalysed by glycine hydroxymethyltransferase: glyA (CUL131002_0790).
D-Glycerate <=> 2-Phospho-D-glycerate. D-Glycerate + ATP <=> 2-Phospho-D-glycerate + ADP (R08572, EC 2.7.1.165). Catalysed by glycerate 2-kinase: glxK (CUL131002_1452).
2-Phospho-D-glycerate <=> Phosphoenolpyruvate. 2-Phospho-D-glycerate <=> Phosphoenolpyruvate + H2O (R00658, EC 4.2.1.11). Catalysed by enolase 1/2/3: eno (CUL131002_0774).
Formate + Tetrahydrofolate <=> 10-Formyltetrahydrofolate. Tetrahydrofolate + Formate + ATP <=> ADP + Orthophosphate + 10-Formyltetrahydrofolate (R00943, EC 6.3.4.3). Catalysed by formate--tetrahydrofolate ligase: fhs (CUL131002_1139c).
10-Formyltetrahydrofolate <=> 5,10-Methenyltetrahydrofolate. 5,10-Methenyltetrahydrofolate + H2O <=> 10-Formyltetrahydrofolate + H+ (R01655, EC 3.5.4.9). Catalysed by methylenetetrahydrofolate dehydrogenase (NADP+) / methenyltetrahydrofolate cyclohydrolase: folD (CUL131002_0499).
5,10-Methenyltetrahydrofolate <=> 5,10-Methylenetetrahydrofolate. 5,10-Methylenetetrahydrofolate + NADP+ <=> 5,10-Methenyltetrahydrofolate + NADPH (R01220, EC 1.5.1.5). Catalysed by methylenetetrahydrofolate dehydrogenase (NADP+) / methenyltetrahydrofolate cyclohydrolase: folD.
5,10-Methylenetetrahydrofolate <=> 5-Methyltetrahydrofolate. 5-Methyltetrahydrofolate + NAD+ <=> 5,10-Methylenetetrahydrofolate + NADH + H+ (R07168, EC 1.5.1.54). Catalysed by methylenetetrahydrofolate reductase (NADH): metF (CUL131002_1518c).
(2R)-3-Sulfolactate <=> 3-Sulfopyruvate. (2R)-3-Sulfolactate + NAD+ <=> 3-Sulfopyruvate + NADH + H+ (R07136, EC 1.1.1.37). Catalysed by malate dehydrogenase: mdh.
L-Aspartate <=> 4-Phospho-L-aspartate. ATP + L-Aspartate <=> ADP + 4-Phospho-L-aspartate (R00480, EC 2.7.2.4). Catalysed by aspartate kinase: lysC (CUL131002_0222).
4-Phospho-L-aspartate <=> L-Aspartate 4-semialdehyde. L-Aspartate 4-semialdehyde + Orthophosphate + NADP+ <=> 4-Phospho-L-aspartate + NADPH + H+ (R02291, EC 1.2.1.11). Catalysed by aspartate-semialdehyde dehydrogenase: asd (CUL131002_0224).
Ascorbate <=> L-Ascorbate 6-phosphate. Protein N(pi)-phospho-L-histidine + Ascorbate <=> Protein histidine + L-Ascorbate 6-phosphate (R07671, EC 2.7.1.194). Catalysed by ascorbate PTS system EIIA or EIIAB component: sgaA (CUL131002_0113); ascorbate PTS system EIIC component: ulaA (CUL131002_0114).
D-Fructose 6-phosphate <=> D-Fructose 1,6-bisphosphate. ATP + D-Fructose 6-phosphate <=> ADP + D-Fructose 1,6-bisphosphate (R00756, EC 2.7.1.11). Catalysed by ATP-dependent phosphofructokinase / diphosphate-dependent phosphofructokinase: pfkA (CUL131002_0948).
Nitrite <=> Ammonia. Ammonia + 2 H2O + 6 Ferricytochrome c <=> Nitrite + 6 Ferrocytochrome c + 6 H+ (R05712, EC 1.7.2.2). Catalysed by nitrite reductase (cytochrome c-552): nrfA (CUL131002_1963c); cytochrome c nitrite reductase small subunit: nrfC (CUL131002_1964c).
Acetaldehyde <=> Acetate. Acetaldehyde + NADP+ + H2O <=> Acetate + NADPH + H+ (R00711, EC 1.2.1.-). Catalysed by aldehyde dehydrogenase: aldH (CUL131002_2008c).
Succinate <=> Succinyl-CoA. Succinyl-CoA + Acetate <=> Acetyl-CoA + Succinate (R10343, EC 2.8.3.18). Catalysed by succinyl-CoA:acetate CoA-transferase: cat (CUL131002_1815c).
Pyruvate <=> Phosphoenolpyruvate. ATP + Pyruvate <=> ADP + Phosphoenolpyruvate (R00200, EC 2.7.1.40). Catalysed by pyruvate kinase: pyk (CUL131002_1458c).
Pyruvate <=> Acetyl-CoA. Pyruvate + CoA + NAD+ <=> Acetyl-CoA + CO2 + NADH + H+ (R00209, EC 1.2.1.104). Catalysed by pyruvate dehydrogenase E1 component: aceE (CUL131002_1594); dihydrolipoyl dehydrogenase: lpd (CUL131002_0283); pyruvate dehydrogenase E2 component (dihydrolipoyllysine-residue acetyltransferase): aceF (CUL131002_1548).
Pyruvate <=> Acetyl-CoA. Acetyl-CoA + Formate <=> CoA + Pyruvate (R00212, EC 2.3.1.54). Catalysed by formate C-acetyltransferase: pflB (CUL131002_0297c).
Succinate semialdehyde <=> Succinate. Succinate semialdehyde + NAD+ + H2O <=> Succinate + NADH + H+ (R00713, EC 1.2.1.16). Catalysed by succinate-semialdehyde dehydrogenase / glutarate-semialdehyde dehydrogenase: gabD, CUL131002_2049c, CUL131002_2196c, CUL131002_2199c.
Succinate semialdehyde <=> Succinate. Succinate semialdehyde + NADP+ + H2O <=> Succinate + NADPH + H+ (R00714, EC 1.2.1.16, 1.2.1.79). Catalysed by succinate-semialdehyde dehydrogenase / glutarate-semialdehyde dehydrogenase: gabD, CUL131002_2049c, CUL131002_2196c, CUL131002_2199c.
Oxaloacetate <=> Phosphoenolpyruvate. GTP + Oxaloacetate <=> GDP + Phosphoenolpyruvate + CO2 (R00431, EC 4.1.1.32). Catalysed by phosphoenolpyruvate carboxykinase (GTP): pckG (CUL131002_2064c).
Oxaloacetate <=> Phosphoenolpyruvate. ITP + Oxaloacetate <=> IDP + Phosphoenolpyruvate + CO2 (R00726, EC 4.1.1.32). Catalysed by phosphoenolpyruvate carboxykinase (GTP): pckG.
2-Oxoglutarate <=> Succinyl-CoA. 2-Oxoglutarate + CoA + NAD+ <=> Succinyl-CoA + CO2 + NADH + H+ (R08549, EC 1.2.1.105). Catalysed by dihydrolipoyl dehydrogenase: lpd; multifunctional 2-oxoglutarate metabolism enzyme: odhA (CUL131002_0863c).
4-Aminobutanoate <=> Succinate semialdehyde. 4-Aminobutanoate + 2-Oxoglutarate <=> Succinate semialdehyde + L-Glutamate (R01648, EC 2.6.1.19). Catalysed by 4-aminobutyrate aminotransferase / (S)-3-amino-2-methylpropionate transaminase / 5-aminovalerate transaminase: gabT.
L-Glutamate <=> L-Glutamyl-tRNA(Glu). tRNA(Glu) + L-Glutamate + ATP <=> L-Glutamyl-tRNA(Glu) + Diphosphate + AMP (R05578, EC 6.1.1.17). Catalysed by glutamyl-tRNA synthetase: gluQ (CUL131002_0184), gltX (CUL131002_0974).
L-Glutamyl-tRNA(Glu) <=> (S)-4-Amino-5-oxopentanoate. L-Glutamyl-tRNA(Glu) + NADPH + H+ <=> (S)-4-Amino-5-oxopentanoate + tRNA(Glu) + NADP+ (R04109, EC 1.2.1.70). Catalysed by glutamyl-tRNA reductase: hemA (CUL131002_0318).
(S)-4-Amino-5-oxopentanoate <=> 5-Aminolevulinate. 5-Aminolevulinate <=> (S)-4-Amino-5-oxopentanoate (R02272, EC 5.4.3.8). Catalysed by glutamate-1-semialdehyde 2,1-aminomutase: hemL (CUL131002_0327).
5-Aminolevulinate <=> Porphobilinogen. 2 5-Aminolevulinate <=> Porphobilinogen + 2 H2O (R00036, EC 4.2.1.24). Catalysed by porphobilinogen synthase: hemB (CUL131002_0321).
Porphobilinogen <=> Hydroxymethylbilane. 4 Porphobilinogen + H2O <=> Hydroxymethylbilane + 4 Ammonia (R00084, EC 2.5.1.61). Catalysed by hydroxymethylbilane synthase: hemC (CUL131002_0319).
Hydroxymethylbilane <=> Uroporphyrinogen III. Hydroxymethylbilane <=> Uroporphyrinogen III + H2O (R03165, EC 4.2.1.75). Catalysed by uroporphyrinogen III methyltransferase / synthase: hemD (CUL131002_0320).
Uroporphyrinogen III <=> Precorrin 2. 2 S-Adenosyl-L-methionine + Uroporphyrinogen III <=> 2 S-Adenosyl-L-homocysteine + Precorrin 2 (R03194, EC 2.1.1.107). Catalysed by uroporphyrin-III C-methyltransferase: cobA (CUL131002_1385c); uroporphyrinogen III methyltransferase / synthase: hemD.
3-Phospho-D-glycerate <=> 3-Phosphonooxypyruvate. 3-Phospho-D-glycerate + NAD+ <=> 3-Phosphonooxypyruvate + NADH + H+ (R01513, EC 1.1.1.95). Catalysed by D-3-phosphoglycerate dehydrogenase / 2-oxoglutarate reductase: serA (CUL131002_0966).
D-Fructose 6-phosphate <=> D-Fructose 1,6-bisphosphate. Diphosphate + D-Fructose 6-phosphate <=> Orthophosphate + D-Fructose 1,6-bisphosphate (R00764, EC 2.7.1.90). Catalysed by ATP-dependent phosphofructokinase / diphosphate-dependent phosphofructokinase: pfkA.
D-Ribose 5-phosphate <=> 5-Phospho-alpha-D-ribose 1-diphosphate. ATP + D-Ribose 5-phosphate <=> AMP + 5-Phospho-alpha-D-ribose 1-diphosphate (R01049, EC 2.7.6.1). Catalysed by ribose-phosphate pyrophosphokinase: prs (CUL131002_0763c).
L-Serine <=> O-Acetyl-L-serine. L-Serine + Acetyl-CoA <=> O-Acetyl-L-serine + CoA (R00586, EC 2.3.1.30). Catalysed by serine O-acetyltransferase: cysE (CUL131002_1803).
Hydrogen sulfide + O-Acetyl-L-serine <=> Acetate + L-Cysteine. O-Acetyl-L-serine + Hydrogen sulfide <=> L-Cysteine + Acetate (R00897, EC 2.5.1.47). Catalysed by cysteine synthase: CUL131002_1802.
L-Serine <=> 5,10-Methylenetetrahydromethanopterin. L-Serine + 5,6,7,8-Tetrahydromethanopterin <=> 5,10-Methylenetetrahydromethanopterin + Glycine + H2O (R09099, EC 2.1.2.1). Catalysed by glycine hydroxymethyltransferase: glyA.
2-Phospho-D-glycerate <=> 3-Phospho-D-glycerate (R01518, EC 5.4.2.11). Catalysed by 2,3-bisphosphoglycerate-dependent phosphoglycerate mutase: gpmA (CUL131002_0303).
alpha-D-Glucose 6-phosphate <=> beta-D-Fructose 6-phosphate (R02740, EC 5.3.1.9). Catalysed by glucose-6-phosphate isomerase: pgi.
3-Fumarylpyruvate <=> Fumarate + Pyruvate. 3-Fumarylpyruvate + H2O <=> Fumarate + Pyruvate (R01085, EC 3.7.1.5). Catalysed by acylpyruvate hydrolase: hpaF (CUL131002_0201).
D-Gluconic acid <=> 6-Phospho-D-gluconate. ATP + D-Gluconic acid <=> ADP + 6-Phospho-D-gluconate (R01737, EC 2.7.1.12). Catalysed by gluconokinase: idnK (CUL131002_0186c).
L-Aspartate 4-semialdehyde <=> (2S,4S)-4-Hydroxy-2,3,4,5-tetrahydrodipicolinate. L-Aspartate 4-semialdehyde + Pyruvate <=> (2S,4S)-4-Hydroxy-2,3,4,5-tetrahydrodipicolinate + H2O (R10147, EC 4.3.3.7). Catalysed by 4-hydroxy-tetrahydrodipicolinate synthase: dapA (CUL131002_1362c), dapA1 (CUL131002_1739), nanL (CUL131002_2193).
Urea <=> HCO3- + Ammonia. Urea + 2 H2O <=> HCO3- + 2 Ammonia (R13420, EC 3.5.1.5). Catalysed by urease subunit alpha: ureC (CUL131002_2036c); urease subunit beta: ureB (CUL131002_2037c); urease subunit gamma: ureA (CUL131002_2038c).
Ammonia <=> L-Glutamine. ATP + L-Glutamate + Ammonia <=> ADP + Orthophosphate + L-Glutamine (R00253, EC 6.3.1.2). Catalysed by glutamine synthetase: glnA1 (CUL131002_1562), glnA2 (CUL131002_1577c).
3'-Phosphoadenylyl sulfate <=> Adenylyl sulfate. 3'-Phosphoadenylyl sulfate + H2O <=> Adenylyl sulfate + Orthophosphate (R00508, EC 3.1.3.7). Catalysed by 3'(2'), 5'-bisphosphate nucleotidase: cysQ (CUL131002_0690c); bifunctional oligoribonuclease and PAP phosphatase NrnA: CUL131002_1374c.
Thiosulfate <=> Sulfite. Thiosulfate + Cyanide ion <=> Sulfite + Thiocyanate (R01931, EC 2.8.1.1). Catalysed by thiosulfate/3-mercaptopyruvate sulfurtransferase: sseA1 (CUL131002_0060c), cysA (CUL131002_0534c), sseB (CUL131002_1982c).
D-Glucose 1-phosphate <=> UDP-glucose. UTP + D-Glucose 1-phosphate <=> Diphosphate + UDP-glucose (R00289, EC 2.7.7.9). Catalysed by UTP--glucose-1-phosphate uridylyltransferase: galU (CUL131002_0725).
UDP-glucose <=> UDP-glucuronate. UDP-glucose + H2O + 2 NAD+ <=> UDP-glucuronate + 2 NADH + 2 H+ (R00286, EC 1.1.1.22). Catalysed by UDPglucose 6-dehydrogenase: udgA (CUL131002_2046c).
O-Phospho-L-serine <=> L-Serine. O-Phospho-L-serine + H2O <=> L-Serine + Orthophosphate (R00582, EC 3.1.3.3). Catalysed by phosphoserine phosphatase: serB2 (CUL131002_1768c).
Ethanol <=> Acetaldehyde. Ethanol + NAD+ <=> Acetaldehyde + NADH + H+ (R00754, EC 1.1.1.1). Catalysed by alcohol dehydrogenase, propanol-preferring: adhA (CUL131002_2007c).
D-Fructose 1-phosphate <=> Glycerone phosphate. D-Fructose 1-phosphate <=> Glycerone phosphate + D-Glyceraldehyde (R02568, EC 4.1.2.13). Catalysed by fructose-bisphosphate aldolase, class II: fbaA.
alpha-D-Glucose <=> beta-D-Glucose (R01602, EC 5.1.3.3). Catalysed by aldose 1-epimerase: yihR (CUL131002_0872).
beta-D-Glucose <=> beta-D-Glucose 6-phosphate. ATP + beta-D-Glucose <=> ADP + beta-D-Glucose 6-phosphate (R01600, EC 2.7.1.2). Catalysed by glucokinase: glk (CUL131002_1527c), nanK (CUL131002_2187c).
beta-D-Glucose <=> beta-D-Glucose 6-phosphate. Polyphosphate + beta-D-Glucose <=> Polyphosphate + beta-D-Glucose 6-phosphate (R02187, EC 2.7.1.63). Catalysed by polyphosphate glucokinase: ppgK (CUL131002_1304).
alpha-D-Glucose <=> alpha-D-Glucose 6-phosphate. ATP + alpha-D-Glucose <=> ADP + alpha-D-Glucose 6-phosphate (R01786, EC 2.7.1.2). Catalysed by glucokinase: glk, nanK.
alpha-D-Glucose <=> alpha-D-Glucose 6-phosphate. Polyphosphate + alpha-D-Glucose <=> Polyphosphate + alpha-D-Glucose 6-phosphate (R02189, EC 2.7.1.63). Catalysed by polyphosphate glucokinase: ppgK.
D-Glucose 1-phosphate <=> alpha-D-Glucose 6-phosphate (R00959, EC 5.4.2.2). Catalysed by phosphoglucomutase: pgm (CUL131002_1791c).
Benzoyl phosphate <=> Benzoate. Benzoyl phosphate + H2O <=> Benzoate + Orthophosphate (R01421, EC 3.6.1.7). Catalysed by acylphosphatase: acyP (CUL131002_1443c).
L-Homoserine <=> O-Phospho-L-homoserine. ATP + L-Homoserine <=> ADP + O-Phospho-L-homoserine (R01771, EC 2.7.1.39). Catalysed by homoserine kinase: thrB (CUL131002_0901).
O-Phospho-L-homoserine <=> L-Threonine. O-Phospho-L-homoserine + H2O <=> L-Threonine + Orthophosphate (R01466, EC 4.2.3.1). Catalysed by threonine synthase: thrC (CUL131002_1571c).
L-Homoserine <=> L-Aspartate 4-semialdehyde. L-Homoserine + NAD+ <=> L-Aspartate 4-semialdehyde + NADH + H+ (R01773, EC 1.1.1.3). Catalysed by homoserine dehydrogenase: hom (CUL131002_0900).
L-Homoserine <=> L-Aspartate 4-semialdehyde. L-Homoserine + NADP+ <=> L-Aspartate 4-semialdehyde + NADPH + H+ (R01775, EC 1.1.1.3). Catalysed by homoserine dehydrogenase: hom.
L-Homoserine <=> O-Succinyl-L-homoserine. Succinyl-CoA + L-Homoserine <=> CoA + O-Succinyl-L-homoserine (R01777, EC 2.3.1.46). Catalysed by homoserine O-acetyltransferase/O-succinyltransferase: metX (CUL131002_0502c).
(S)-Lactate <=> Pyruvate. (S)-Lactate + NAD+ <=> Pyruvate + NADH + H+ (R00703, EC 1.1.1.27). Catalysed by L-lactate dehydrogenase: ldhA (CUL131002_0346c), ldh (CUL131002_2113c).
N-Succinyl-LL-2,6-diaminoheptanedioate <=> LL-2,6-Diaminoheptanedioate. N-Succinyl-LL-2,6-diaminoheptanedioate + H2O <=> Succinate + LL-2,6-Diaminoheptanedioate (R02734, EC 3.5.1.18). Catalysed by succinyl-diaminopimelate desuccinylase: dapE (CUL131002_0844).
LL-2,6-Diaminoheptanedioate <=> meso-2,6-Diaminoheptanedioate (R02735, EC 5.1.1.7). Catalysed by diaminopimelate epimerase: dapF (CUL131002_1340c).
meso-2,6-Diaminoheptanedioate <=> L-Lysine. meso-2,6-Diaminoheptanedioate <=> L-Lysine + CO2 (R00451, EC 4.1.1.20). Catalysed by diaminopimelate decarboxylase: odc (CUL131002_0676c), lysA2 (CUL131002_0899).
D-Fructose <=> D-Fructose 1-phosphate. Protein N(pi)-phospho-L-histidine + D-Fructose <=> Protein histidine + D-Fructose 1-phosphate (R03232, EC 2.7.1.202). Catalysed by fructose PTS system EIIBC or EIIC component: ptsF (CUL131002_1331).
D-Allose 6-phosphate <=> D-Allulose 6-phosphate (R09030, EC 5.3.1.6). Catalysed by ribose 5-phosphate isomerase B: ripB.
O-Phospho-L-serine <=> 3-Phosphonooxypyruvate. O-Phospho-L-serine + 2-Oxoglutarate <=> 3-Phosphonooxypyruvate + L-Glutamate (R04173, EC 2.6.1.52). Catalysed by phosphoserine aminotransferase: serC (CUL131002_0659c).
2,3,4,5-Tetrahydrodipicolinate <=> (2S,4S)-4-Hydroxy-2,3,4,5-tetrahydrodipicolinate. 2,3,4,5-Tetrahydrodipicolinate + NAD+ + H2O <=> (2S,4S)-4-Hydroxy-2,3,4,5-tetrahydrodipicolinate + NADH + H+ (R04198, EC 1.17.1.8). Catalysed by 4-hydroxy-tetrahydrodipicolinate reductase: dapB (CUL131002_1364c).
2,3,4,5-Tetrahydrodipicolinate <=> (2S,4S)-4-Hydroxy-2,3,4,5-tetrahydrodipicolinate. 2,3,4,5-Tetrahydrodipicolinate + NADP+ + H2O <=> (2S,4S)-4-Hydroxy-2,3,4,5-tetrahydrodipicolinate + NADPH + H+ (R04199, EC 1.17.1.8). Catalysed by 4-hydroxy-tetrahydrodipicolinate reductase: dapB.
2,3,4,5-Tetrahydrodipicolinate <=> N-Succinyl-2-L-amino-6-oxoheptanedioate. Succinyl-CoA + 2,3,4,5-Tetrahydrodipicolinate + H2O <=> CoA + N-Succinyl-2-L-amino-6-oxoheptanedioate (R04365, EC 2.3.1.117). Catalysed by 2,3,4,5-tetrahydropyridine-2,6-dicarboxylate N-succinyltransferase: dapD (CUL131002_0841c), CUL131002_0843c.
N-Succinyl-LL-2,6-diaminoheptanedioate <=> N-Succinyl-2-L-amino-6-oxoheptanedioate. N-Succinyl-LL-2,6-diaminoheptanedioate + 2-Oxoglutarate <=> N-Succinyl-2-L-amino-6-oxoheptanedioate + L-Glutamate (R04475, EC 2.6.1.17). Catalysed by acetylornithine/N-succinyldiaminopimelate aminotransferase: argD (CUL131002_1042); N-succinyldiaminopimelate aminotransferase: CUL131002_0643c.
trans-3-Chloro-2-propene-1-ol <=> trans-3-Chloroallyl aldehyde. trans-3-Chloro-2-propene-1-ol + NAD+ <=> trans-3-Chloroallyl aldehyde + NADH + H+ (R05233, EC 1.1.1.1). Catalysed by alcohol dehydrogenase, propanol-preferring: adhA.
cis-3-Chloro-2-propene-1-ol <=> cis-3-Chloroallyl aldehyde. cis-3-Chloro-2-propene-1-ol + NAD+ <=> cis-3-Chloroallyl aldehyde + NADH + H+ (R05234, EC 1.1.1.1). Catalysed by alcohol dehydrogenase, propanol-preferring: adhA.
1-Hydroxymethylnaphthalene <=> 1-Naphthaldehyde. 1-Hydroxymethylnaphthalene + NAD+ <=> 1-Naphthaldehyde + NADH + H+ (R06917, EC 1.1.1.1). Catalysed by alcohol dehydrogenase, propanol-preferring: adhA.
(2-Naphthyl)methanol <=> 2-Naphthaldehyde. (2-Naphthyl)methanol + NAD+ <=> 2-Naphthaldehyde + NADH + H+ (R06927, EC 1.1.1.1). Catalysed by alcohol dehydrogenase, propanol-preferring: adhA.
Trinitrotoluene <=> 4-Hydroxylamino-2,6-dinitrotoluene. Trinitrotoluene + 2 NADPH + 2 H+ <=> 4-Hydroxylamino-2,6-dinitrotoluene + 2 NADP+ + H2O (R08014, EC 1.-.-.-). Catalysed by N-ethylmaleimide reductase: nemA (CUL131002_0359).
Trinitrotoluene <=> 4-Hydroxylamino-2,6-dinitrotoluene. Trinitrotoluene + 2 NADH + 2 H+ <=> 4-Hydroxylamino-2,6-dinitrotoluene + 2 NAD+ + H2O (R08017, EC 1.-.-.-). Catalysed by N-ethylmaleimide reductase: nemA.
Trinitrotoluene <=> 2-Hydroxylamino-4,6-dinitrotoluene. Trinitrotoluene + 2 NADH + 2 H+ <=> 2-Hydroxylamino-4,6-dinitrotoluene + 2 NAD+ + H2O (R08042, EC 1.-.-.-). Catalysed by N-ethylmaleimide reductase: nemA.
Methanesulfonic acid <=> Sulfite. Methanesulfonic acid + Reduced FMN + Oxygen <=> FMN + Sulfite + H2O + Formaldehyde (R10206, EC 1.14.14.34, 1.14.14.5). Catalysed by FMN reductase: CUL131002_1253, azoR (CUL131002_1334).

Name of this pathway: Microbial metabolism in diverse environments - Corynebacterium ulcerans 131002
KEGG pathway cuj01120
Class: Pathway map

Modules complete in this genome
Pentose phosphate pathway (Pentose phosphate cycle) (M00004)
Pentose phosphate pathway, oxidative phase, glucose-6P => ribulose-5P (M00006)
Pentose phosphate pathway, non-oxidative phase, fructose-6P => ribose-5P (M00007)
Phosphate acetyltransferase-acetate kinase pathway, acetyl-CoA => acetate (M00579)
CAM (Crassulacean acid metabolism), dark (M00168)
